Cardiolipin Biosynthesis CL(8:0/i-20:0/25:0/a-25:0) (SMP0475490)

Organism: Homo sapiens
Category: Metabolite Pathway / Metabolic

Summary
Cardiolipin (CL) is an important component of the inner mitochondrial membrane where it constitutes about 20% of the total lipid composition. It is essential for the optimal function of numerous enzymes that are involved in mitochondrial energy metabolism (Wikipedia). Cardiolipin biosynthesis occurs mainly in the mitochondria, but there also exists an alternative synthesis route for CDP-diacylglycerol that takes place in the endoplasmic reticulum. This second route may supplement this pathway. All membrane-localized enzymes are coloured dark green in the image. First, dihydroxyacetone phosphate (or glycerone phosphate) from glycolysis is used by the cytosolic enzyme glycerol-3-phosphate dehydrogenase [NAD(+)] to synthesize sn-glycerol 3-phosphate. Second, the mitochondrial outer membrane enzyme glycerol-3-phosphate acyltransferase esterifies an acyl-group to the sn-1 position of sn-glycerol 3-phosphate to form 1-acyl-sn-glycerol 3-phosphate (lysophosphatidic acid or LPA). Third, the enzyme 1-acyl-sn-glycerol-3-phosphate acyltransferase converts LPA into phosphatidic acid (PA or 1,2-diacyl-sn-glycerol 3-phosphate) by esterifying an acyl-group to the sn-2 position of the glycerol backbone. PA is then transferred to the inner mitochondrial membrane to continue cardiolipin synthesis. Fourth, magnesium-dependent phosphatidate cytidylyltransferase catalyzes the conversion of PA into CDP-diacylglycerol. Fifth, CDP-diacylglycerol--glycerol-3-phosphate 3-phosphatidyltransferase synthesizes phosphatidylglycerophosphate (PGP). Sixth, phosphatidylglycerophosphatase and protein-tyrosine phosphatase dephosphorylates PGP to form phosphatidylglycerol (PG). Last, cardiolipin synthase catalyzes the synthesis of cardiolipin by transferring a phosphatidyl group from a second CDP-diacylglycerol to PG. It requires a divalent metal cation cofactor.

Reactions among these elements
1. Dihydroxyacetone phosphate + NADH => Glycerol 3-phosphate + NAD; catalysed by Glycerol-3-phosphate dehydrogenase [NAD(+)], cytoplasmic (GPD1)
2. Octanoyl-CoA + Glycerol 3-phosphate => Coenzyme A + LysoPA(8:0/0:0); catalysed by Glycerol-3-phosphate acyltransferase (GPAM)
3. LysoPA(8:0/0:0) + Isoeicosanoyl-CoA => Coenzyme A + PA(8:0/i-20:0); catalysed by 1-Acyl-sn-glycerol-3-phosphate acyltransferase epsilon

Proteins
Glycerol-3-phosphate dehydrogenase [NAD(+)], cytoplasmic (GPD1, P21695); 1-Acyl-sn-glycerol-3-phosphate acyltransferase epsilon (AGPAT5, Q9NUQ2); Phosphatidate cytidylyltransferase 2 (CDS2, O95674); CDP-diacylglycerol--glycerol-3-phosphate 3-phosphatidyltransferase, mitochondrial (PGS1, Q32NB8); Phosphatidylglycerophosphatase and protein-tyrosine phosphatase 1 (PTPMT1, Q8WUK0); Cardiolipin synthase (CRLS1, Q9UJA2)

Metabolites
Cytidine monophosphate; Cytidine triphosphate; Dihydroxyacetone phosphate; Glycerol 3-phosphate; Isoeicosanoyl-CoA; LysoPA(8:0/0:0); NAD; NADH; Octanoyl-CoA; PA(8:0/i-20:0); PG(16:0/16:0)

References
PMID 16678169, PMID 21173190, PMID 22409430, PMID 24549054, PMID 7772607, PMID 14702039, PMID 17974005